Lipoic acid metabolism - Pasteurella multocida subsp. multocida HN06
KEGG pathway pmv00785
Organism: Pasteurella multocida subsp. multocida HN06 (Prokaryotes > Bacteria > other Gammaproteobacteria > Pasteurella)
Genes are placed on KEGG's reference pathway by orthology. The organism may not use every step.
Class: Metabolism > Metabolism of cofactors and vitamins

## Pyruvate oxidation, pyruvate => acetyl-CoA (module M00307, complete in this genome)
Step 1: Pyruvate + Thiamin diphosphate => 2-(alpha-Hydroxyethyl)thiamine diphosphate. Pyruvate + Thiamin diphosphate <=> 2-(alpha-Hydroxyethyl)thiamine diphosphate + CO2 (R00014, EC 1.2.4.1). Catalysed by pyruvate dehydrogenase E1 component: aceE (PMCN06_0973).
Step 2: 2-(alpha-Hydroxyethyl)thiamine diphosphate + Enzyme N6-(lipoyl)lysine <=> [Dihydrolipoyllysine-residue acetyltransferase] S-acetyldihydrolipoyllysine + Thiamin diphosphate (R03270, EC 1.2.4.1). Catalysed by pyruvate dehydrogenase E1 component: aceE.
Step 3: [Dihydrolipoyllysine-residue acetyltransferase] S-acetyldihydrolipoyllysine => Acetyl-CoA + Enzyme N6-(dihydrolipoyl)lysine. Acetyl-CoA + Enzyme N6-(dihydrolipoyl)lysine <=> CoA + [Dihydrolipoyllysine-residue acetyltransferase] S-acetyldihydrolipoyllysine (R02569, EC 2.3.1.12). Catalysed by pyruvate dehydrogenase E2 component (dihydrolipoyllysine-residue acetyltransferase): aceF (PMCN06_0972).
* Alternative to steps 1-3: Pyruvate => Acetyl-CoA. Pyruvate + CoA + NAD+ <=> Acetyl-CoA + CO2 + NADH + H+ (R00209, EC 1.2.1.104). Catalysed by pyruvate dehydrogenase E1 component: aceE; dihydrolipoyl dehydrogenase: pdhD (PMCN06_0971); pyruvate dehydrogenase E2 component (dihydrolipoyllysine-residue acetyltransferase): aceF.
Step 4: Enzyme N6-(dihydrolipoyl)lysine <=> Enzyme N6-(lipoyl)lysine. Enzyme N6-(dihydrolipoyl)lysine + NAD+ <=> Enzyme N6-(lipoyl)lysine + NADH + H+ (R07618, EC 1.8.1.4). Catalysed by dihydrolipoyl dehydrogenase: pdhD.

## Lipoic acid biosynthesis, plants and bacteria, octanoyl-ACP => dihydrolipoyl-E2/H (module M00881, complete in this genome)
Step 1: Octanoyl-[acp] => [Lipoyl-carrier protein E2]-N6-octanoyl-L-lysine. Octanoyl-[acp] + Lipoyl-carrier protein E2 <=> [Lipoyl-carrier protein E2]-N6-octanoyl-L-lysine + Acyl-carrier protein (R12427, EC 2.3.1.181). Catalysed by lipoyl(octanoyl) transferase: lipB (PMCN06_1442).
Step 2: [Lipoyl-carrier protein E2]-N6-octanoyl-L-lysine => Enzyme N6-(dihydrolipoyl)lysine. [Lipoyl-carrier protein E2]-N6-octanoyl-L-lysine + [Fe-S] cluster scaffold protein carrying a [4Fe-4S]2+ cluster + 2 S-Adenosyl-L-methionine + 2 Reduced [2Fe-2S] ferredoxin + 8 H+ <=> Enzyme N6-(dihydrolipoyl)lysine + [Fe-S] cluster scaffold protein + 2 Hydrogen sulfide + 4 Fe2+ + 2 L-Methionine + 2 5'-Deoxyadenosine + 2 Oxidized [2Fe-2S] ferredoxin (R12423, EC 2.8.1.8). Catalysed by lipoyl synthase: lipA (PMCN06_1441).
Step 3: From the substrate of step 1: Octanoyl-[acp] => [Glycine cleavage system H]-N6-octanoyl-L-lysine. Octanoyl-[acp] + Glycine cleavage system H <=> [Glycine cleavage system H]-N6-octanoyl-L-lysine + Acyl-carrier protein (R12428, EC 2.3.1.181). Catalysed by lipoyl(octanoyl) transferase: lipB.
Step 4: [Glycine cleavage system H]-N6-octanoyl-L-lysine => Dihydrolipoylprotein. [Glycine cleavage system H]-N6-octanoyl-L-lysine + [Fe-S] cluster scaffold protein carrying a [4Fe-4S]2+ cluster + 2 S-Adenosyl-L-methionine + 2 Reduced [2Fe-2S] ferredoxin + 8 H+ <=> Dihydrolipoylprotein + [Fe-S] cluster scaffold protein + 2 Hydrogen sulfide + 4 Fe2+ + 2 L-Methionine + 2 5'-Deoxyadenosine + 2 Oxidized [2Fe-2S] ferredoxin (R12424, EC 2.8.1.8). Catalysed by lipoyl synthase: lipA.

## Further reactions
* Dihydrolipoylprotein <=> Lipoylprotein. Dihydrolipoylprotein + NAD+ <=> Lipoylprotein + NADH + H+ (R03815, EC 1.8.1.4). Catalysed by dihydrolipoyl dehydrogenase: pdhD.
* 2-Oxoglutarate + Thiamin diphosphate => 3-Carboxy-1-hydroxypropyl-ThPP. 2-Oxoglutarate + Thiamin diphosphate <=> 3-Carboxy-1-hydroxypropyl-ThPP + CO2 (R00621, EC 1.2.4.2). Catalysed by 2-oxoglutarate dehydrogenase E1 component: sucA (PMCN06_1015).
* 3-Carboxy-1-hydroxypropyl-ThPP + Enzyme N6-(lipoyl)lysine <=> [Dihydrolipoyllysine-residue succinyltransferase] S-succinyldihydrolipoyllysine + Thiamin diphosphate (R03316, EC 1.2.4.2). Catalysed by 2-oxoglutarate dehydrogenase E1 component: sucA.
* [Dihydrolipoyllysine-residue succinyltransferase] S-glutaryldihydrolipoyllysine => Enzyme N6-(dihydrolipoyl)lysine + Glutaryl-CoA. Glutaryl-CoA + Enzyme N6-(dihydrolipoyl)lysine <=> CoA + [Dihydrolipoyllysine-residue succinyltransferase] S-glutaryldihydrolipoyllysine (R02571, EC 2.3.1.61). Catalysed by 2-oxoglutarate dehydrogenase E2 component (dihydrolipoamide succinyltransferase): sucB (PMCN06_1014).
* [Dihydrolipoyllysine-residue succinyltransferase] S-succinyldihydrolipoyllysine => Succinyl-CoA + Enzyme N6-(dihydrolipoyl)lysine. Succinyl-CoA + Enzyme N6-(dihydrolipoyl)lysine <=> CoA + [Dihydrolipoyllysine-residue succinyltransferase] S-succinyldihydrolipoyllysine (R02570, EC 2.3.1.61). Catalysed by 2-oxoglutarate dehydrogenase E2 component (dihydrolipoamide succinyltransferase): sucB.

## Modules complete in this genome
* Pyruvate oxidation, pyruvate => acetyl-CoA (M00307)
* Lipoic acid biosynthesis, plants and bacteria, octanoyl-ACP => dihydrolipoyl-E2/H (M00881)
